Lysine metabolism in Colwellia psychrerythraea GAB14E
Subsystem of EMBL GEMs Colwellia psychrerythraea GAB14E, a genome-scale metabolic model of Colwellia psychrerythraea GAB14E. It holds 6 reactions and 8 genes.
The model file names no subsystems; reactions are grouped by the subsystem or pathway that their identifiers have in BiGG, VMH, KEGG or MetaCyc, so a group may be only a fragment of its pathway.

- L-Lysine + O2 => CO2 + H+ + H2O + 5-Aminopentanamide in the cytosol. Lysine oxygenase (EC 1.13.12.2), encoded by WP_081967786.1.
- H2O + 5-Aminopentanamide => 5-Aminopentanoate + Ammonia in the cytosol. APENTAMAH (EC 3.5.1.30), encoded by WP_033084146.1.
- 2-Oxoglutarate + 5-Aminopentanoate <=> L-Glutamate + 5-Oxopentanoate in the cytosol. 5-aminopentanoate:2-oxoglutarate aminotransferase (EC 2.6.1.48), encoded by WP_033082163.1.
- H2O + NAD+ + 5-Oxopentanoate => 2 H+ + NADH + Glutarate in the cytosol. Glutarate-semialdehyde:NAD+ oxidoreductase (EC 1.2.1.20), encoded by WP_011045258.1 or WP_033081164.1 or WP_033082164.1.
- ATP + CoA + Glutarate => ADP + Phosphate + Glutaryl-CoA in the cytosol. Glutaryl-CoA synthetase (EC 6.2.1.6), encoded by WP_033084341.1.
- FAD + H+ + Glutaryl-CoA => Crotonoyl-CoA + CO2 + FADH2 in the cytosol. Glutaryl-CoA dehydrogenase (citosol) (EC 1.3.99.7), encoded by WP_033081858.1.